Pathway: Sulfur cycle - Shewanella halifaxensis
KEGG pathway shl01320
Organism: Shewanella halifaxensis (Prokaryotes > Bacteria > other Gammaproteobacteria > Shewanella)
Projected from a reference pathway through KEGG orthologs, so not all of it need apply to this organism.
Class: Pathway map

Sulfur is one of the six most common chemical elements CHNOPS that constitute living organisms. This map shows a biogeochemical cycle of sulfur compounds and how different microorganisms are responsible for chemical transformations under different environments including atmospheric, hydrospheric and lithospheric environments. Details of chemical reactions and responsible enzymes are shown in map00920 for Sulfur metabolism. Here chemical transformations are represented by KEGG modules, including sulfur reduction from elemental sulfur to hydrogen sulfide by sulfur-reducing bacteria and archaea, sulfide oxidation from hydrogen sulfide to elemental sulfur by sulfur-oxidizing phototrophs, sulfur oxidataion from thiosulfate to sulfate by sulfur-oxidizing chemotrophs, dissimilatory sulfate reduction by sulfate-reducing bacteria and archaea, and assimilatory sulfate reduction by both prokaryotes and eukaryotes excluding animals.

## Assimilatory sulfate reduction, sulfate => H2S (module M00176, complete in this genome)
(1) Sulfate => Adenylyl sulfate. ATP + Sulfate <=> Diphosphate + Adenylyl sulfate (R00529, EC 2.7.7.4). Catalysed by sulfate adenylyltransferase subunit 1: Shal_3532; sulfate adenylyltransferase subunit 2: Shal_3533.
(2) Adenylyl sulfate => 3'-Phosphoadenylyl sulfate. ATP + Adenylyl sulfate <=> ADP + 3'-Phosphoadenylyl sulfate (R00509, EC 2.7.1.25). Catalysed by adenylylsulfate kinase: Shal_3530.
(3) 3'-Phosphoadenylyl sulfate => Sulfite. Thioredoxin + 3'-Phosphoadenylyl sulfate <=> Thioredoxin disulfide + Sulfite + Adenosine 3',5'-bisphosphate (R02021, EC 1.8.4.8). Catalysed by phosphoadenosine phosphosulfate reductase: Shal_3541.
(4) Sulfite => Hydrogen sulfide. Hydrogen sulfide + 3 NADP+ + 3 H2O <=> Sulfite + 3 NADPH + 3 H+ (R00858, EC 1.8.1.2). Catalysed by sulfite reductase (NADPH) flavoprotein alpha-component: Shal_3543; sulfite reductase (NADPH) hemoprotein beta-component: Shal_3542.

## Further reactions
Hydrogen sulfide => L-Cysteine. O-Acetyl-L-serine + Hydrogen sulfide <=> L-Cysteine + Acetate (R00897, EC 2.5.1.47). Catalysed by cysteine synthase: Shal_1937, Shal_2581, Shal_3743.
Links Tetrathionate and Thiosulfate. Tetrathionate + 2 e- <=> 2 Thiosulfate (R10150). Catalysed by tetrathionate reductase subunit A: Shal_4008.
Links S,S-Dimethyl-beta-propiothetin and Acrylic acid + Dimethyl sulfide. S,S-Dimethyl-beta-propiothetin <=> Dimethyl sulfide + Acrylic acid (R02574, EC 4.4.1.3). Catalysed by dimethylpropiothetin dethiomethylase: Shal_0333.

## Modules complete in this genome
Cysteine biosynthesis, serine => cysteine (M00021)
Assimilatory sulfate reduction, sulfate => H2S (M00176)
